One subsystem of Arnold2014_fum2_Cold_Loopless_tpt1 (HAHerrmann/FluxSamplingCol0Fum2), a genome-scale metabolic model of Arabidopsis thaliana: 8 reactions.

- 3 ATP [cytosol] + 3 H2O, water [cytosol] → Orthophosphate [chloroplast] + 3 Orthophosphate [cytosol] + 2 H+, proton [chloroplast] + 3 ADP [cytosol]. Import Pi, no gene assigned. Closed in the default model.
- 2 ATP + 2 H2O, water → Nitrate + 2 H+, proton + 2 Orthophosphate + 2 ADP in the cytosol. Import NO3, no gene assigned.
- 3 ATP + 3 H2O, water → 3 H+, proton + 3 Orthophosphate + Sulfate + 3 ADP in the cytosol. Import SO4, no gene assigned. Closed in the default model.
Boundary reactions, chloroplast, leaves the system: Photon.
Boundary reactions, cytosol, leaves the system: CO2, carbon dioxide; H2O, water; Ammonia.
Boundary reactions, cytosol, closed by default: Hydrogen sulfide.

Subsystem: import